ethylene biosynthesis V (engineered) in Streptomyces albus J1074
Subsystem of META-1 (Salb-GEM), a genome-scale metabolic model of Streptomyces albus J1074. It holds 6 reactions and 8 genes.

1. enolase;phosphoglycerate enolase;phosphopyruvate hydratase, EC 4.2.1.11
   2-phospho-D-glycerate <=> phosphoenolpyruvate + H2O  (system)
   Genes: AGI88382.1 or AGI88592.1

2. phosphoenolpyruvate carboxylase, EC 4.1.1.31
   hydrogencarbonate + phosphoenolpyruvate => oxaloacetate + phosphate  (system)
   Genes: AGI88445.1

3. citrate synthase, EC 2.3.3.16, 2.3.3.1
   acetyl-CoA + oxaloacetate + H2O => citrate + CoA + H+  (system)
   Genes: AGI86554.1 or AGI88640.1 or AGI90563.1

4. citrate hydro-lyase;citrate dehydratase;citrate hydro-lyase (cis-aconitate-forming);aconitase;aconitate hydratase;Cytoplasmic aconitate hydratase
   citrate <=> cis-aconitate + H2O  (system)
   Genes: AGI87179.1

5. D-threo-isocitrate hydro-lyase (cis-aconitate-forming);aconitate hydratase;aconitase
   cis-aconitate + H2O <=> D-threo-isocitrate  (system)
   Genes: AGI87179.1

6. isocitrate dehydrogenase;NADP-dependent isocitrate dehydrogenase;NADP+-dependent isocitrate dehydrogenase, EC 1.1.1.42
   NADP+ + D-threo-isocitrate <=> 2-oxoglutarate + CO2 + NADPH  (system)
   Genes: AGI91567.1